Path2Models BMID000000142263: Cysteine and methionine metabolism
Organism: Streptococcus pneumoniae (strain ST556)
25 reactions and 17 genes.
The model assigns no subsystems; reactions are grouped by the KEGG pathway of their KEGG reaction, so a group may be only a fragment of its pathway. Arrows are two-way because the pipeline did not curate directions.

reaction | equation | compartment | EC | gene rule | PMID
ATP:L-aspartate 4-phosphotransferase | ATP + L-aspartate(1-) <=> 4-phosphonato-L-aspartic acid(2-) + ADP | intracellular | 2.7.2.4 | MYY_0484 | -
L-Aspartate-4-semialdehyde:NADP+ oxidoreductase (phosphorylating) | H(+) + 4-phosphonato-L-aspartic acid(2-) + NADPH <=> L-aspartate 4-semialdehyde + NADP(+) + phosphate | intracellular | 1.2.1.11 | MYY_1074 | -
L-Homoserine:NAD+ oxidoreductase | H(+) + NADH(2-) + L-aspartate 4-semialdehyde <=> L-homoserine zwitterion + NAD(+) | intracellular | 1.1.1.3 | MYY_0927 | -
L-homoserine:NADP+ oxidoreductase | H(+) + L-aspartate 4-semialdehyde + NADPH <=> L-homoserine zwitterion + NADP(+) | intracellular | 1.1.1.3 | MYY_0927 | -
Succinyl-CoA:L-homoserine O-succinyltransferase | CoA + O-succinyl-L-homoserinate(1-) <=> L-homoserine zwitterion + succinyl-CoA(5-) | intracellular | 2.3.1.46 | MYY_1509 | -
3-Mercaptolactate:NAD+ oxidoreductase | H(+) + NADH(2-) + 3-mercaptopyruvate <=> NAD(+) + 3-Mercaptolactate | intracellular | 1.1.1.27 | MYY_1019 | -
Methylthioadenosine methylthioribohydrolase | adenine + 5-S-methyl-5-thio-alpha-D-ribofuranose <=> 5'-S-methyl-5'-thioadenosine + H2O | intracellular | 3.2.2.16, 3.2.2.9 | MYY_1214 | -
S-adenosylmethioninamine:putrescine 3-aminopropyltransferase | H(+) + spermidine(3+) + 5'-S-methyl-5'-thioadenosine <=> putrescine + S-adenosylmethioninaminium | intracellular | 2.5.1.16 | MYY_1281 | -
S-adenosylmethioninamine:spermidine 3-aminopropyltransferase | H(+) + 5'-S-methyl-5'-thioadenosine + spermine(4+) <=> spermidine(3+) + S-adenosylmethioninaminium | intracellular | 2.5.1.16, 2.5.1.22 | MYY_1281 | -
L-cystathionine L-homocysteine-lyase (deaminating; pyruvate-forming) | H2O + L-cystathionine dizwitterion <=> homocysteine zwitterion + NH4(+) + pyruvate | intracellular | 4.4.1.8 | MYY_1454 | -
5-Methyltetrahydropteroyltri-L-glutamate:L-homocysteine S-methyltransferase | homocysteine zwitterion + 5-methyltetrahydropteroyltri-L-glutamate(4-) <=> tetrahydropteroyltri-L-glutamate(4-) + L-methionine zwitterion | intracellular | 2.1.1.14 | MYY_0639 | -
ATP:L-methionine S-adenosyltransferase | H2O + ATP + L-methionine zwitterion <=> diphosphate(3-) + S-adenosyl-L-methionine + phosphate | intracellular | 2.5.1.6 | MYY_0795 | -
S-Adenosyl-L-methionine:DNA (cytosine-5-)-methyltransferase | H(+) + a DNA 5-methylcytosine + S-adenosyl-L-homocysteine <=> DNA-Cytosines + S-adenosyl-L-methionine | intracellular | 2.1.1.37 | MYY_0063 | -
S-Adenosyl-L-methionine:L-homocysteine S-methyltransferase | H(+) + S-adenosyl-L-homocysteine + L-methionine zwitterion <=> homocysteine zwitterion + S-adenosyl-L-methionine | intracellular | 2.1.1.-, 2.1.1.10 | MYY_0639 | -
S-(5-deoxy-D-ribos-5-yl)-L-homocysteine homocysteine-lyase [(4S)-4,5-dihydroxypentan-2,3-dione-forming] | homocysteine zwitterion + (S)-4,5-dihydroxypentane-2,3-dione <=> S-(5-deoxy-D-ribos-5-yl)-L-homocysteine zwitterion | intracellular | 4.4.1.21 | MYY_0422 | -
S-Adenosyl-L-homocysteine homocysteinylribohydrolase | adenine + S-(5-deoxy-D-ribos-5-yl)-L-homocysteine zwitterion <=> S-adenosyl-L-homocysteine + H2O | intracellular | 3.2.2.9 | MYY_1214 | -
O-acetyl-L-homoserine:hydrogen sulfide S-(3-amino-3-carboxypropyl)transferase | O-acetyl-L-homoserine zwitterion + hydrogen sulfide <=> homocysteine zwitterion + acetate | intracellular | 2.5.1.49, 4.2.99.10, 4.2.99.8 | MYY_1024 | -
O3-acetyl-L-serine:hydrogen-sulfide 2-amino-2-carboxyethyltransferase | acetate + L-cysteine zwitterion <=> O-acetyl-L-serine zwitterion + hydrogen sulfide | intracellular | 2.5.1.47, 2.5.1.49, 2.5.1.65, 4.2.99.8 | MYY_2133 | -
acetyl-CoA:L-serine O-acetyltransferase | CoA + O-acetyl-L-serine zwitterion <=> acetyl-CoA(4-) + L-serine | intracellular | 2.3.1.30 | MYY_0642 | -
L-Serine hydro-lyase | 2-aminoacrylic acid + H2O <=> L-serine | intracellular | 4.3.1.17 | MYY_0176 or MYY_0177 | -
L-Cysteine hydrogen-sulfide-lyase (deaminating; pyruvate-forming) | H2O + L-cysteine zwitterion <=> H(+) + NH4(+) + pyruvate + hydrogen sulfide | intracellular | 4.1.99.1, 4.4.1.1, 4.4.1.8 | MYY_1454 | -
L-Cystine L-Cysteine-lyase (deaminating) | H2O + L-cystine zwitterion <=> NH4(+) + pyruvate + 3-disulfanyl-L-alanine zwitterion | intracellular | 4.4.1.1, 4.4.1.8 | MYY_1454 | -
O-acetyl-L-homoserine acetate-lyase (L-homocysteine forming) | H(+) + thioredoxin + trioxidosulfanidosulfate(1-) + O-acetyl-L-homoserine zwitterion <=> homocysteine zwitterion + thioredoxin disulfide + acetate + HSO(3)(-) | intracellular | 2.5.1.49 | MYY_1024 | -
5-Methyltetrahydrofolate:L-homocysteine S-methyltransferase | L-methionine zwitterion + (6S)-5,6,7,8-tetrahydrofolate <=> homocysteine zwitterion + 5-methyltetrahydrofolate(2-) | intracellular | 2.1.1.13, 2.1.1.14 | MYY_0639 | -
Trimethylaminoacetate:L-homosysteine S-methyltransferase | homocysteine zwitterion + betaine <=> N,N-dimethylglycine zwitterion + L-methionine zwitterion | intracellular | 2.1.1.5 | MYY_0639 | -